Cardiolipin Biosynthesis CL(18:1(9Z)/16:0/22:5(4Z,7Z,10Z,13Z,16Z)/18:1(9Z)) (SMP0028911, PW029788)

Organism: Homo sapiens
Category: Metabolite Pathway / Metabolic

Summary:
Cardiolipin (CL) is an important component of the inner mitochondrial membrane where it constitutes about 20% of the total lipid composition. It is essential for the optimal function of numerous enzymes that are involved in mitochondrial energy metabolism. (Wikipedia) Cardiolipin biosynthesis occurs mainly in the mitochondria, but there also exists an alternative synthesis route for CDP-diacylglycerol that takes place in the endoplasmic reticulum. This second route may supplement this pathway. All membrane-localized enzymes are coloured dark green in the image. First, dihydroxyacetone phosphate (or glycerone phosphate) from glycolysis is used by the cytosolic enzyme glycerol-3-phosphate dehydrogenase [NAD(+)] to synthesize sn-glycerol 3-phosphate. Second, the mitochondrial outer membrane enzyme glycerol-3-phosphate acyltransferase esterifies an acyl-group to the sn-1 position of sn-glycerol 3-phosphate to form 1-acyl-sn-glycerol 3-phosphate (lysophosphatidic acid or LPA). Third, the enzyme 1-acyl-sn-glycerol-3-phosphate acyltransferase converts LPA into phosphatidic acid (PA or 1,2-diacyl-sn-glycerol 3-phosphate) by esterifying an acyl-group to the sn-2 position of the glycerol backbone. PA is then transferred to the inner mitochondrial membrane to continue cardiolipin synthesis. Fourth, magnesium-dependent phosphatidate cytidylyltransferase catalyzes the conversion of PA into CDP-diacylglycerol. Fifth, CDP-diacylglycerol--glycerol-3-phosphate 3-phosphatidyltransferase synthesizes phosphatidylglycerophosphate (PGP). Sixth, phosphatidylglycerophosphatase and protein-tyrosine phosphatase dephosphorylates PGP to form phosphatidylglycerol (PG). Last, cardiolipin synthase catalyzes the synthesis of cardiolipin by transferring a phosphatidyl group from a second CDP-diacylglycerol to PG. It requires a divalent metal cation cofactor.

Proteins:
Phosphatidate cytidylyltransferase 2 (CDS2, O95674); Cardiolipin synthase (CRLS1, Q9UJA2); CDP-diacylglycerol--glycerol-3-phosphate 3-phosphatidyltransferase, mitochondrial (PGS1, Q32NB8); Glycerol-3-phosphate acyltransferase 1, mitochondrial (GPAM, Q9HCL2); Glycerol-3-phosphate dehydrogenase [NAD(+)], cytoplasmic (GPD1, P21695); Phosphatidylglycerophosphatase and protein-tyrosine phosphatase 1 (PTPMT1, Q8WUK0); 1-acyl-sn-glycerol-3-phosphate acyltransferase epsilon (AGPAT5, Q9NUQ2)

Metabolites:
CDP-DG(18:1(9Z)/16:0); CDP-DG(22:5(4Z,7Z,10Z,13Z,16Z)/18:1(9Z)); CL(18:1(9Z)/16:0/22:5(4Z,7Z,10Z,13Z,16Z)/18:1(9Z)); Coenzyme A; Cytidine monophosphate; Cytidine triphosphate; Dihydroxyacetone phosphate; Glycerol 3-phosphate; Hydrogen Ion; LPA(18:1(9Z)/0:0); NAD; NADH; Oleoyl-CoA; PA(18:1(9Z)/16:0); PG(18:1(9Z)/16:0); PGP(18:1(9Z)/16:0); Palmityl-CoA; Phosphate; Pyrophosphate; Water

Reactions:
1. NADH + Dihydroxyacetone phosphate + Hydrogen Ion => NAD + Glycerol 3-phosphate; catalysed by Glycerol-3-phosphate dehydrogenase [NAD(+)], cytoplasmic (GPD1)
2. Oleoyl-CoA + Glycerol 3-phosphate => Coenzyme A + LPA(18:1(9Z)/0:0); catalysed by Glycerol-3-phosphate acyltransferase 1, mitochondrial (GPAM)
3. LPA(18:1(9Z)/0:0) + Palmityl-CoA => Coenzyme A + PA(18:1(9Z)/16:0); catalysed by 1-acyl-sn-glycerol-3-phosphate acyltransferase epsilon (AGPAT5)
4. PA(18:1(9Z)/16:0) + Cytidine triphosphate => CDP-DG(18:1(9Z)/16:0) + Pyrophosphate; catalysed by Phosphatidate cytidylyltransferase 2 (CDS2); EC 2.7.7.41
5. CDP-DG(18:1(9Z)/16:0) + Glycerol 3-phosphate => Cytidine monophosphate + PGP(18:1(9Z)/16:0); catalysed by CDP-diacylglycerol--glycerol-3-phosphate 3-phosphatidyltransferase, mitochondrial (PGS1); EC 2.7.8.5
6. PGP(18:1(9Z)/16:0) + Water => PG(18:1(9Z)/16:0) + Phosphate; catalysed by Phosphatidylglycerophosphatase and protein-tyrosine phosphatase 1 (PTPMT1)
7. CDP-DG(22:5(4Z,7Z,10Z,13Z,16Z)/18:1(9Z)) + PG(18:1(9Z)/16:0) => Cytidine monophosphate + CL(18:1(9Z)/16:0/22:5(4Z,7Z,10Z,13Z,16Z)/18:1(9Z)); catalysed by Cardiolipin synthase (CRLS1)

Linked pathways:
Glycolysis via Dihydroxyacetone phosphate

References:
PMID 16678169, PMID 21173190, PMID 22409430, PMID 18238778, PMID 16460752, PMID 24549054, PMID 7772607, PMID 14702039, PMID 17974005